Pathway: Streptomycin biosynthesis - Acinetobacter baumannii D1279779
KEGG pathway abad00521
Organism: Acinetobacter baumannii D1279779 (Prokaryotes > Bacteria > other Gammaproteobacteria > Acinetobacter)
Genes are placed on KEGG's reference pathway by orthology. The organism may not use every step.
Class: Metabolism > Biosynthesis of other secondary metabolites

Reactions:
  D-Glucose 1-phosphate <=> D-Glucose 6-phosphate (R08639, EC 5.4.2.2). Catalysed by phosphomannomutase / phosphoglucomutase: algC (ABD1_08330).
  1D-myo-Inositol 3-phosphate => myo-Inositol. 1D-myo-Inositol 3-phosphate + H2O <=> myo-Inositol + Orthophosphate (R01187, EC 3.1.3.25). Catalysed by myo-inositol-1(or 4)-monophosphatase: suhB (ABD1_29920).
